EMBL GEMs Fusobacterium ulcerans ATCC 49185: Anaplerotic Reactions
Organism: Fusobacterium ulcerans ATCC 49185
4 reactions and 3 genes.
The model file names no subsystems; reactions are grouped by the subsystem or pathway that their identifiers have in BiGG, VMH, KEGG or MetaCyc, so a group may be only a fragment of its pathway.

1. Malic enzyme (NAD) (ME1), EC 1.1.1.39
   L-Malate + Nicotinamide adenine dinucleotide -> CO2 + Nicotinamide adenine dinucleotide - reduced + Pyruvate  (cytosol)
   Genes: C4N20_RS01110 [WP_005981753_1]

2. Malic enzyme (NADP) (ME2), EC 1.1.1.40
   L-Malate + Nicotinamide adenine dinucleotide phosphate -> CO2 + Nicotinamide adenine dinucleotide phosphate - reduced + Pyruvate  (cytosol)
   Genes: C4N20_RS01110 [WP_005981753_1]

3. Inorganic diphosphatase (PPA), EC 3.6.1.1
   H2O + Diphosphate -> H+ + 2 Phosphate  (cytosol)
   Genes: C4N20_RS10865 [WP_005976255_1] or C4N20_RS03750 [WP_005980727_1]

4. Inorganic triphosphatase (PPA2), EC 3.6.1.25
   H2O + Inorganic triphosphate -> H+ + Phosphate + Diphosphate  (cytosol)
   Genes: C4N20_RS10865 [WP_005976255_1]